One subsystem of results_no_weight_file (opencobra/cobratoolbox), a genome-scale metabolic model of Escherichia coli str. K-12 substr. MG1655: 4 reactions and 7 genes.

- L-Glutamine + H2O -> L-Glutamate + Ammonium in the cytosol. glutaminase (EC 3.5.1.2), encoded by (pabB) or (glsB) or (glsA). LOCUS:b0485#ABBREVIATION:ybaS#
- L-Glutamate + H+ -> 4-Aminobutanoate + CO2 in the cytosol. Glutamate Decarboxylase (EC 4.1.1.15), encoded by (gadA) or (gadB). JLR- added h to balance
- L-Glutamate + H2O + NADP+ <-> 2-Oxoglutarate + H+ + NADPH + Ammonium in the cytosol. glutamate dehydrogenase (NADP) (EC 1.4.1.4), encoded by gdhA. LOCUS:b1761#ABBREVIATION:gdhA#ECNUMBERS:1.4.1.4#
- L-Glutamine + H2O -> L-Glutamate + Ammonium in the periplasm. glutaminase (EC 3.5.1.2), encoded by ansB.

Genes: gadA, gadB, gdhA, pabB, glsB, glsA, ansB

Subsystem: Glutamate Metabolism